Sulfur metabolism in Mycobacterium kyorinense
Subsystem of 487514.18 (emmamglass/ProbioticsAndWomensHealth), a genome-scale metabolic model of Mycobacterium kyorinense. It holds 9 reactions and 31 genes.
The model file names no subsystems; reactions are grouped by the subsystem or pathway that their identifiers have in BiGG, VMH, KEGG or MetaCyc, so a group may be only a fragment of its pathway.
Identifiers like pam:PANA_1376 are KEGG genes, often of other species, which seem to stand in for this genome's matching genes.

1. alkanesulfonate, reduced-FMN:oxygen oxidoreductase, EC 1.14.14.5
   Alkanesulfonate + O2 + FMNH2 ⇌ RCHO + H2O + FMN + Sulfite  (cytosol)
   Genes: pam:PANA_1376 or ava:Ava_0106 or bra:BRADO4512 or cwo:Cwoe_2678 or calo:Cal7507_0667 or arh:AHiyo8_35660 or azr:CJ010_11095 or mxe:MYXE_10090 or mvq:MYVA_3318 or rle:pRL90242 or gbr:Gbro_3477 or mnv:MNVI_17420

2. Sulfite oxidase, EC 1.8.3.1
   Sulfite + H2O + O2 → Sulfate + H2O2 + H+  (cytosol)
   Genes: samb:SAM23877_0952 or kuy:FY550_00515 or mnv:MNVI_04000

3. Sulfite:ferricytochrome-c oxidoreductase, EC 1.8.2.1
   H2O + Sulfite + 2 Cytochrome c3+ ⇌ Sulfate + 3 H+ + 2 Cytochrome c2+  (cytosol)
   Genes: pue:FV140_19685

4. Phosphoadenylyl-Sulfate Reductase (Thioredoxin), EC 1.8.4.8
   3-phosphoadenylylsulfate + trdrd ⇌ Adenosine 3-5-bisphosphate + H+ + Sulfite + trdox  (cytosol)
   Genes: mxe:MYXE_18670 or mnv:MNVI_38680

5. thiosulfate:cyanide sulfurtranserase, EC 2.8.1.1
   HCN + H2S2O3 ⇌ Thiocyanate + H+ + Sulfite  (cytosol)
   Genes: mxe:MYXE_37370 or rop:ROP_30000 or mcht:MCHIJ_23920 or mnv:MNVI_10680

6. Sulfite Reductase (Ferredoxin), EC 1.8.7.1
   6 H+ + Sulfite + 6 Reducedferredoxin ⇌ 3 H2O + H2S + 6 Oxidizedferredoxin  (cytosol)
   Genes: mnv:MNVI_38690 or mnv:MNVI_00950

7. thiosulfate:6-decylubiquinone oxidoreductase, EC 1.8.5.2
   Decylubiquinone + 2 H2S2O3 ⇌ Decylubiquinol + Tetrathionate  (cytosol)
   Genes: plak:A1s21155_01840

8. 3'-Phospho-5'-Adenylyl Sulfate 3'-Phosphohydrolase, EC 3.1.3.7
   H2O + 3-phosphoadenylylsulfate → Phosphate + APS  (cytosol)
   Genes: mgro:FZ046_25370 or rop:ROP_12220 or mnv:MNVI_43590 or mnv:MNVI_32860

9. Amp,Sulfite:Acceptor Oxidoreductase (Adenosine-5'-Phosphosulfate-Forming), EC 1.8.99.2
   APS + FADH2 → FAD + AMP + H+ + Sulfite  (cytosol)
   Genes: deo:CAY53_05540 or hals:D7D81_17750